Chryseobacterium_0 (cgj-tang/MAMBO_MCMC_run): genome-scale metabolic model of an organism or community that the file does not name
File Chryseobacterium_0.xml in the GitHub repository cgj-tang/MAMBO_MCMC_run.

The model has 1084 reactions, 1039 metabolites and 739 genes. Metabolites by compartment: cytosol_0 971, extracellular_0 68.
The model file names no subsystems; reactions are grouped by the subsystem or pathway that their identifiers have in BiGG, VMH, KEGG or MetaCyc, so a group may be only a fragment of its pathway.

Subsystems (reactions, genes):
- Reactions with no subsystem: 325, 246
- Transport: 75, 66
- Exchange and demand reactions: 70, 0
- Purine metabolism: 52, 42
- Pyrimidine metabolism: 43, 35
- Fatty acid biosynthesis: 32, 23
- Glycine, serine and threonine metabolism: 22, 31
- Porphyrin and chlorophyll metabolism: 22, 17
- Valine, leucine and isoleucine degradation: 20, 18
- Lipopolysaccharide biosynthesis: 18, 9
- Glycolysis / Gluconeogenesis: 18, 26
- Fatty acid elongation: 18, 10
- Arginine and proline metabolism: 17, 14
- Alanine, aspartate and glutamate metabolism: 16, 28
- Phenylalanine, tyrosine and tryptophan biosynthesis: 16, 15
- Pentose phosphate pathway: 16, 16
- Ubiquinone and other terpenoid-quinone biosynthesis: 16, 8
- Histidine metabolism: 15, 16
- Cysteine and methionine metabolism: 14, 13
- Folate biosynthesis: 14, 15
- Pentose and glucuronate interconversions: 13, 13
- Nicotinate and nicotinamide metabolism: 13, 14
- Citrate cycle (TCA cycle): 11, 11
- Pantothenate and CoA biosynthesis: 11, 9
- Valine, leucine and isoleucine biosynthesis: 9, 6
- Amino sugar and nucleotide sugar metabolism: 9, 9
- Lysine biosynthesis: 8, 8
- Glyoxylate and dicarboxylate metabolism: 8, 14
- Terpenoid backbone biosynthesis: 8, 5
- Galactose metabolism: 8, 7
- Vitamin B6 metabolism: 8, 5
- One carbon pool by folate: 7, 5
- Riboflavin metabolism: 7, 6
- Starch and sucrose metabolism: 7, 10
- Streptomycin biosynthesis: 6, 10
- Pyruvate metabolism: 6, 7
- Glycerophospholipid metabolism: 5, 4
- Thiamine metabolism: 5, 6
- Peptidoglycan biosynthesis: 5, 3
- Phenylalanine metabolism: 4, 5
- Fructose and mannose metabolism: 4, 4
- Nitrogen metabolism: 4, 4
- Biotin metabolism: 4, 4
- Naphthalene degradation: 3, 1
- Carotenoid biosynthesis: 3, 1
- Synthesis and degradation of ketone bodies: 3, 3
- D-Glutamine and D-glutamate metabolism: 3, 3
- Methane metabolism: 3, 3
- Propanoate metabolism: 3, 2
- Glycerolipid metabolism: 3, 7
- Glutathione metabolism: 3, 7
- Fatty Acid Degradation: 3, 10
- Lysine degradation: 2, 3
- superpathway of chorismate metabolism: 2, 2
- D-Alanine metabolism: 2, 2
- beta-Alanine metabolism: 2, 2
- Butanoate metabolism: 2, 5
- Carbon fixation in photosynthetic organisms: 2, 3
- Sulfur metabolism: 2, 3
- Tryptophan metabolism: 2, 2
- long-chain fatty acid activation: 2, 4
- aerobic respiration I (cytochrome c): 2, 6
- Lipid A-core biosynthesis (E. coli K-12): 2, 0
- Polycyclic aromatic hydrocarbon degradation: 1, 1
- pentose phosphate pathway (oxidative branch) I: 1, 1
- superoxide radicals degradation: 1, 4
- Aminobenzoate degradation: 1, 4
- TCA cycle VII (acetate-producers): 1, 1
- Dioxin degradation: 1, 1
- glycerol degradation I: 1, 2
- Biosynthesis of siderophore group nonribosomal peptides: 1, 2
- superpathway of (Kdo)2-lipid A biosynthesis: 1, 1
- pyruvate fermentation to hexanol (engineered): 1, 2
- Tyrosine metabolism: 1, 1
- ATP biosynthesis: 1, 8
- sedoheptulose bisphosphate bypass: 1, 1
- Cyanoamino acid metabolism: 1, 1
- pyruvate to cytochrome bo oxidase electron transfer: 1, 1
- L-lysine biosynthesis I: 1, 2
- superpathway of histidine, purine, and pyrimidine biosynthesis: 1, 1
- Benzoate degradation: 1, 3
- 1,3-propanediol biosynthesis (engineered): 1, 1
- enterobacterial common antigen biosynthesis: 1, 1
- Carbon fixation pathways in prokaryotes: 1, 4
- (aminomethyl)phosphonate degradation: 1, 2
- aminopropanol phosphate biosynthesis II: 1, 0
- Tropane, piperidine and pyridine alkaloid biosynthesis: 1, 0
- superpathway of ergosterol biosynthesis I: 1, 0
- Steroid biosynthesis: 1, 0

Biomass reaction GramNegativeBiomass auto biomass: 35.5403 H2O + 40.1102 ATP + 0.00309647 NAD + 0.00309647 NADP + 0.00309647 CoA + 0.00309647 FAD + 0.00309647 Pyridoxal phosphate + 0.00309647 S-Adenosyl-L-methionine + 0.219088 L-Glutamate + 0.00309647 Heme + 0.00309647 Mn2+ + 0.50987 Glycine + 0.00309647 Zn2+ + 0.427934 L-Alanine + 0.135407 GTP + 0.285438 L-Lysine + 0.200831 L-Aspartate + 0.00309647 GSH + 0.00309647 Sulfate + 0.246697 L-Arginine + 0.0841036 CTP + 0.219088 L-Glutamine + 0.179456 L-Serine + 0.00309647 TPP + 0.00309647 Cu2+ + 0.127801 L-Methionine + 0.0908319 UTP + 0.00309647 Ca2+ + 0.0472019 L-Tryptophan + 0.154519 L-Phenylalanine + 0.120677 L-Tyrosine + 0.0761465 L-Cysteine + 0.00309647 Tetrahydrofolate + 0.00309647 Cl- + 0.375389 L-Leucine + 0.0202902 dATP + 0.00309647 Putrescine + 0.0792636 L-Histidine + 0.184355 L-Proline + 0.200831 L-Asparagine + 0.00309647 Co2+ + 0.352233 L-Valine + 0.211073 L-Threonine + 0.00309647 Calomide + 0.00309647 10-Formyltetrahydrofolate + 0.00309647 K+ + 0.00309647 Riboflavin + 0.0117555 dGTP + 0.00309647 Mg + 0.00309647 Spermidine + 0.241799 L-Isoleucine + 0.00309647 5-Methyltetrahydrofolate + 0.0117555 dCTP + 0.0202902 TTP + 0.00309647 Siroheme + 0.0250106 Bactoprenyl diphosphate + 0.00309647 Fe2+ + 0.00309647 fe3 + 0.00309647 ACP + 0.00309647 2-Demethylmenaquinone 8 + 0.0250106 core oligosaccharide lipid A + 0.00309647 Menaquinone 8 + 0.010648 phosphatidylethanolamine dioctadecanoyl + 0.010648 Phosphatidylglycerol dioctadecanoyl + 0.00309647 Ubiquinone-8 + 0.0250106 Peptidoglycan polymer (n subunits) + 0.010648 Diisoheptadecanoylphosphatidylethanolamine + 0.010648 Dianteisoheptadecanoylphosphatidylethanolamine + 0.010648 Diisoheptadecanoylphosphatidylglycerol + 0.010648 Dianteisoheptadecanoylphosphatidylglycerol + 0.010648 Stearoylcardiolipin (B. subtilis) + 0.010648 Isoheptadecanoylcardiolipin (B. subtilis) + 0.010648 Anteisoheptadecanoylcardiolipin (B. subtilis) + Protein biosynthesis + DNA replication + RNA transcription => 40 ADP + 39.9969 Phosphate + 0.48461 PPi + 40 H+ + 0.00309647 Dimethylbenzimidazole + 0.00309647 Cobinamide + Biomass + 0.00309647 apo-ACP + 0.0250106 Peptidoglycan polymer (n-1 subunits)